One subsystem of KBase model GCF_000827005.1, a genome-scale metabolic model of Streptomyces albus: 3 reactions and 2 genes.
The model file names no subsystems; reactions are grouped by the subsystem or pathway that their identifiers have in BiGG, VMH, KEGG or MetaCyc, so a group may be only a fragment of its pathway.

1. 5-Carboxymethyl-2-hydroxymuconate delta2,delta4-2-oxo,delta3-isomerase, EC 5.3.3.10
   5-Carboxymethyl-2-hydroxymuconate ⇌ 5-Carboxy-2-oxohept-3-enedioate  (cytosol)
   Genes: SLNWT_RS07875

2. 5-Oxopent-3-ene-1,2,5-tricarboxylate carboxy-lyase, EC 4.1.1.68
   H+ + 5-Carboxy-2-oxohept-3-enedioate → CO2 + 2-Hydroxyhepta-2,4-dienedioate  (cytosol)
   Genes: SLNWT_RS02935

3. rxn02885, EC 5.3.2.M1, 5.3.3.-
   2-Hydroxyhepta-2,4-dienedioate → 2-Oxohept-3-enedioate  (cytosol)
   Genes: SLNWT_RS02935

Subsystem: Tyrosine metabolism